One subsystem of Lactobacillus rhamnosus LOCK900 (Tjmoutinho/Lactobacillus), a genome-scale metabolic model of Lacticaseibacillus rhamnosus: 6 reactions and 1 gene.
The model file names no subsystems; reactions are grouped by the subsystem or pathway that their identifiers have in BiGG, VMH, KEGG or MetaCyc, so a group may be only a fragment of its pathway.

1. hydroxycinnamoyl-CoA:anthocyanidin 3,5-diglucoside 5-O-glucoside-6'''-O-hydroxycinnamoyltransferase, EC 2.3.1.153
   4-Coumaroyl-CoA + Pelargonin ⇌ CoA + Pelargonidin 3-O-beta-D-glucoside 5-O-(6-coumaroyl-beta-D-glucoside)  (cytosol)
   Genes: 1316933_._3_._peg_._2501

2. hydroxycinnamoyl-CoA:anthocyanidin 3,5-diglucoside 5-O-glucoside-6'''-O-hydroxycinnamoyltransferase, EC 2.3.1.153
   Caffeoyl-CoA + Cyanin ⇌ CoA + Cyanidin 3-glucoside 5-caffeoylglucoside  (cytosol)
   Genes: 1316933_._3_._peg_._2501

3. hydroxycinnamoyl-CoA:anthocyanidin 3,5-diglucoside 5-O-glucoside-6'''-O-hydroxycinnamoyltransferase, EC 2.3.1.153
   Caffeoyl-CoA + Delphin ⇌ CoA + Delphinidin 3-glucoside 5-caffoyl-glucoside  (cytosol)
   Genes: 1316933_._3_._peg_._2501

4. hydroxycinnamoyl-CoA:anthocyanidin 3,5-diglucoside 5-O-glucoside-6'''-O-hydroxycinnamoyltransferase, EC 2.3.1.153
   4-Coumaroyl-CoA + Delphin ⇌ CoA + Delphinidin 3-O-beta-D-glucoside 5-O-(6-coumaroyl-beta-D-glucoside)  (cytosol)
   Genes: 1316933_._3_._peg_._2501

5. hydroxycinnamoyl-CoA:anthocyanidin 3,5-diglucoside 5-O-glucoside-6'''-O-hydroxycinnamoyltransferase, EC 2.3.1.153
   Caffeoyl-CoA + Pelargonin ⇌ CoA + Pelargonidin 3-glucoside 5-caffeoylglucoside  (cytosol)
   Genes: 1316933_._3_._peg_._2501

6. hydroxycinnamoyl-CoA:anthocyanidin 3,5-diglucoside 5-O-glucoside-6'''-O-hydroxycinnamoyltransferase, EC 2.3.1.153
   4-Coumaroyl-CoA + Cyanin ⇌ CoA + Cyanidin 3-O-beta-D-glucoside 5-O-(6-coumaroyl-beta-D-glucoside)  (cytosol)
   Genes: 1316933_._3_._peg_._2501

Subsystem: Anthocyanin biosynthesis